De Novo Triacylglycerol Biosynthesis TG(8:0/a-25:0/13:0) (PW163831)

Organism: Bos taurus
Category: Metabolic
Propagated by homology from PW038393

Summary:
A triglyceride (TG, triacylglycerol, TAG, or triacylglyceride) is an ester derived from glycerol and three fatty acids. Triglycerides are the main constituents of body fat in humans and other animals, as well as vegetable fat. They are also present in the blood to enable the bidirectional transference of adipose fat and blood glucose from the liver, and are a major component of human skin oils. (Wikipedia) De novo biosynthesis of triglycerides is also known as the phosphatidic acid pathway, and it is mainly associated with the liver and adipose tissue. All membrane-localized enzymes are coloured dark green in the image. First, dihydroxyacetone phosphate (or glycerone phosphate) from glycolysis is used by the cytosolic enzyme glycerol-3-phosphate dehydrogenase [NAD(+)] to synthesize sn-glycerol 3-phosphate. Second, the mitochondrial outer membrane enzyme glycerol-3-phosphate acyltransferase esterifies an acyl-group to the sn-1 position of sn-glycerol 3-phosphate to form 1-acyl-sn-glycerol 3-phosphate (lysophosphatidic acid or LPA). The next three steps are localized to the endoplasmic reticulum membrane. The enzyme 1-acyl-sn-glycerol-3-phosphate acyltransferase converts LPA into phosphatidic acid (1,2-diacyl-sn-glycerol 3-phosphate) by esterifying an acyl-group to the sn-2 position of the glycerol backbone. Next, magnesium-dependent phosphatidate phosphatase catalyzes the conversion of phosphatidic acid into diacylglycerol. Last, the enzyme diacylglycerol O-acyltransferase synthesizes triacylglycerol from diacylglycerol and a fatty acyl-CoA.

Proteins:
Glycerol-3-phosphate dehydrogenase [NAD(+)], cytoplasmic (GPD1, Q5EA88)

Metabolites:
Anteisopentacosanoyl-CoA; Coenzyme A; DG(8:0/a-25:0/0:0); Dihydroxyacetone phosphate; Glycerol 3-phosphate; Hydrogen Ion; LysoPA(8:0/0:0); NAD; NADH; Octanoyl-CoA; PA(8:0/a-25:0); Phosphate; TG(8:0/a-25:0/13:0); Tridecanoyl-CoA; Water

Reactions among these elements:
1. Dihydroxyacetone phosphate + NADH => Glycerol 3-phosphate + NAD; catalyst: Glycerol-3-phosphate dehydrogenase [NAD(+)], cytoplasmic (GPD1)
2. Octanoyl-CoA + Glycerol 3-phosphate => Coenzyme A + LysoPA(8:0/0:0); catalyst: Glycerol-3-phosphate acyltransferase (GNPAT)
3. LysoPA(8:0/0:0) + Anteisopentacosanoyl-CoA => Coenzyme A + PA(8:0/a-25:0); catalyst: 1-Acyl-sn-glycerol-3-phosphate acyltransferase (AGPAT1)
4. PA(8:0/a-25:0) + Water => DG(8:0/a-25:0/0:0) + Phosphate; catalyst: Phosphatidate phosphatase
5. DG(8:0/a-25:0/0:0) + Tridecanoyl-CoA => TG(8:0/a-25:0/13:0) + Coenzyme A; catalyst: Diacylglycerol O-acyltransferase